AGORA2 Escherichia coli MP021017 3: Sulfur metabolism
Organism: Escherichia coli MP021017 3
13 reactions and 20 genes.

- S-Alkyl-L-cysteine S-oxide ⇌ 2-aminoacrylic acid + Alkyl sulfenate in the cytosol. S-Alkyl-L-cysteine S-oxide alkyl-sulfenate-lyase, encoded by WP_001411264.1 or ECMP0210173_RS18275.
- Menaquinol 8 + Phosphoadenosine phosphosulfate → 2 H+ + Menaquinone 8 + adenosine 3,5-bismonophosphate(4-) + Sulfite in the cytosol. Adenosine phosphosulfate reductase (Menaquinol) (EC 1.8.4.8), encoded by 1116059.3.3316_12.peg.
- 5 H+ + 3 NADPH + Sulfite → 3 H2O + Hydrogen sulfide + 3 NADP+ in the cytosol. sulfite reductase (NADPH2) (EC 1.8.1.2), encoded by 1116059.3.3317_14.peg or 1116059.3.3318_15.peg.
- 2 Reduced glutathione + thiosulfate(2-) ⇌ Oxidized glutathione + Hydrogen sulfide + Sulfite in the cytosol. Thiosulfate thiol sulfurtransferase, encoded by WP_000144556.1.
- hydrogen cyanide + thiosulfate(2-) ⇌ H+ + Sulfite + thiocyanate in the cytosol. Thiosulfate Sulfurtransferase (EC 2.8.1.1), encoded by ECMP0210173_RS20385.
- 2 Aryl thiol + Hydroperoxide ⇌ H2O + alcohol + Oxidized thiol-containing reductant (R-S-S-R) in the cytosol. thiol-containing-reductant:hydroperoxide oxidoreductase, encoded by WP_001068682.1.
- H2O + S-Methyl-3-phospho-1-thio-D-glycerate ⇌ H+ + S-Methyl-1-thio-D-glycerate + phosphate in the cytosol. S-Methyl-3-phospho-1-thio-D-glycerate phosphohydrolase, encoded by ECMP0210173_RS20185 or WP_000032691.1.
- phosphate + Sulfoacetaldehyde → Acetyl phosphate + H+ + Sulfite in the cytosol. Sulfoacetaldehyde acetyltransferase (EC 2.3.3.15), encoded by ECMP0210173_RS02695 or WP_001689332.1.
- ATP + GTP + H2O + sulfate → 5-adenylyl sulfate(2-) + GDP + phosphate + Diphosphate in the cytosol. Sulfate adenyltransferase (EC 2.7.7.4), encoded by ECMP0210173_RS16590 and (ECMP0210173_RS16595 or WP_000372108.1).
- 2-Oxoglutarate + O2 + Taurine → Aminoacetaldehyde + CO2 + H+ + Sulfite + Succinate in the cytosol. Taurine dioxygenase (EC 1.14.11.17), encoded by ECMP0210173_RS02880.
- Reduced FMN + O2 + Taurine → Aminoacetaldehyde + FMN + H2O + H+ + Sulfite in the cytosol. FMN-dependent monooxygenase taurine, encoded by ECMP0210173_RS05845.
- H2O + Phosphoadenosine phosphosulfate + Reduced thioredoxin → AMP + 2 H+ + phosphate + Sulfite + Oxidized thioredoxin in the cytosol. AMP,sulfite:thioredoxin-disulfide oxidoreductase(adenosine-5-phosphosulfate-forming) (EC 1.8.4.10), encoded by ECMP0210173_RS16790 and unknown gene.
- H+ + NADPH + Oxidized thioredoxin ⇌ NADP+ + Reduced thioredoxin in the cytosol. Thioredoxin reductase (EC 1.8.1.9), encoded by WP_000537403.1 or ECMP0210173_RS05605.

Genes: WP_001411264.1, ECMP0210173_RS18275, 1116059.3.3316_12.peg, WP_001068682.1, ECMP0210173_RS20185, WP_000032691.1, ECMP0210173_RS16790, ECMP0210173_RS02695, WP_001689332.1, ECMP0210173_RS16590, ECMP0210173_RS16595, WP_000372108.1, 1116059.3.3317_14.peg, 1116059.3.3318_15.peg, ECMP0210173_RS02880, ECMP0210173_RS05845, ECMP0210173_RS20385, WP_000537403.1, ECMP0210173_RS05605, WP_000144556.1